Nucleotide metabolism - Streptococcus ratti
KEGG pathway srat01232
Organism: Streptococcus ratti (Prokaryotes > Bacteria > Bacilli > Streptococcus)
Genes are placed on KEGG's reference pathway by orthology. The organism may not use every step.
Class: Pathway map

Guanine ribonucleotide biosynthesis, IMP => GDP,GTP (module M00050, partly present)
Step 1: IMP => Xanthosine 5'-phosphate. IMP + NAD+ + H2O <=> Xanthosine 5'-phosphate + NADH + H+ (R01130, EC 1.1.1.205). Catalysed by IMP dehydrogenase: guaB (FY406_02745).
Step 2: Xanthosine 5'-phosphate => GMP. ATP + Xanthosine 5'-phosphate + Ammonia <=> AMP + Diphosphate + GMP (R01230, EC 6.3.5.2). Catalysed by GMP synthase (glutamine-hydrolysing): guaA (FY406_08605), FY406_09640. Alternatively: ATP + Xanthosine 5'-phosphate + L-Glutamine + H2O <=> AMP + Diphosphate + GMP + L-Glutamate (R01231, EC 6.3.5.2). Catalysed by GMP synthase (glutamine-hydrolysing): guaA, FY406_09640.
Step 3: GMP <=> GDP. ATP + GMP <=> ADP + GDP (R00332, EC 2.7.4.8). Catalysed by guanylate kinase: FY406_05630.
Step 4: GDP <=> GTP. Reaction R00330. No gene is listed for this step.

Deoxyribonucleotide biosynthesis, ADP/GDP/CDP/UDP => dATP/dGTP/dCTP/dUTP (module M00053, partly present)
Step 1: ADP => dADP. dADP + Thioredoxin disulfide + H2O <=> Thioredoxin + ADP (R02017, EC 1.17.4.1). Catalysed by ribonucleoside-diphosphate reductase alpha chain: nrdE (FY406_00455); ribonucleoside-diphosphate reductase beta chain: nrdF (FY406_00460).
Step 2: dADP <=> dATP. Reaction R01137. No gene is listed for this step.
Step 3: New starting compound: GDP => dGDP. dGDP + Thioredoxin disulfide + H2O <=> GDP + Thioredoxin (R02019, EC 1.17.4.1). Catalysed by ribonucleoside-diphosphate reductase alpha chain: nrdE; ribonucleoside-diphosphate reductase beta chain: nrdF.
Step 4: dGDP <=> dGTP. Reaction R01857. No gene is listed for this step.
Step 5: New starting compound: CDP => dCDP. dCDP + Thioredoxin disulfide + H2O <=> Thioredoxin + CDP (R02024, EC 1.17.4.1). Catalysed by ribonucleoside-diphosphate reductase alpha chain: nrdE; ribonucleoside-diphosphate reductase beta chain: nrdF.
Step 6: dCDP <=> dCTP. Reaction R02326. No gene is listed for this step.
Step 7: New starting compound: UDP <=> dUDP. dUDP + Thioredoxin disulfide + H2O <=> Thioredoxin + UDP (R02018, EC 1.17.4.1). Catalysed by ribonucleoside-diphosphate reductase alpha chain: nrdE; ribonucleoside-diphosphate reductase beta chain: nrdF.
Step 8: dUDP <=> dUTP. Reaction R02331. No gene is listed for this step.

Pyrimidine deoxyribonucleotide biosynthesis, UDP => dTTP (module M00938, partly present)
Step 1: UDP <=> dUDP. Reaction R02018 (nrdE, nrdF), as in step 7 of module M00053.
Step 2: dUDP <=> dUTP. Reaction R02331. No gene is listed for this step.
Step 3: dUTP => dUMP. dUTP + H2O <=> dUMP + Diphosphate (R02100, EC 3.6.1.23). Catalysed by dUTP diphosphatase: FY406_01555.
Step 4: dUMP => dTMP. dUMP + 5,10-Methylenetetrahydrofolate <=> Dihydrofolate + dTMP (R02101, EC 2.1.1.45). Catalysed by thymidylate synthase: FY406_08400.
Step 5: dTMP => dTDP. ATP + dTMP <=> ADP + dTDP (R02094, EC 2.7.4.9). Catalysed by dTMP kinase: FY406_06205.
Step 6: dTDP <=> dTTP. Reaction R02093. No gene is listed for this step.

Adenine ribonucleotide biosynthesis, IMP => ADP,ATP (module M00049, partly present)
Step 1: IMP => N6-(1,2-Dicarboxyethyl)-AMP. GTP + IMP + L-Aspartate <=> GDP + Orthophosphate + N6-(1,2-Dicarboxyethyl)-AMP (R01135, EC 6.3.4.4). Catalysed by adenylosuccinate synthase: FY406_01900.
Step 2: N6-(1,2-Dicarboxyethyl)-AMP => AMP. N6-(1,2-Dicarboxyethyl)-AMP <=> Fumarate + AMP (R01083, EC 4.3.2.2). Catalysed by adenylosuccinate lyase: purB (FY406_03170).
Step 3: AMP <=> ADP. ATP + AMP <=> 2 ADP (R00127, EC 2.7.4.3). Catalysed by adenylate kinase: FY406_03335.
Step 4: ADP <=> ATP. Reaction R00331. No gene is listed for this step.

Pyrimidine ribonucleotide biosynthesis, UMP => UDP/UTP,CDP/CTP (module M00052, partly present)
Step 1: UMP <=> UDP. ATP + UMP <=> ADP + UDP (R00158, EC 2.7.4.22). Catalysed by uridylate kinase: FY406_06390.
Step 2: UDP <=> UTP. Reaction R00156. No gene is listed for this step.
Step 3: UTP => CTP. ATP + UTP + Ammonia <=> ADP + Orthophosphate + CTP (R00571, EC 6.3.4.2). Catalysed by CTP synthase: FY406_03805. Alternatively: ATP + UTP + L-Glutamine + H2O <=> ADP + Orthophosphate + CTP + L-Glutamate (R00573, EC 6.3.4.2). Catalysed by CTP synthase: FY406_03805.
Step 4: CTP <=> CDP. Reaction R00570. No gene is listed for this step.

Further reactions
  Adenosine => Inosine. Adenosine + H2O <=> Inosine + Ammonia (R01560, EC 3.5.4.4). Catalysed by adenosine deaminase: FY406_07230.
  Inosine <=> Hypoxanthine. Inosine + Orthophosphate <=> Hypoxanthine + alpha-D-Ribose 1-phosphate (R01863, EC 2.4.2.1). Catalysed by purine-nucleoside phosphorylase: FY406_09650; purine-nucleoside phosphorylase: deoD (FY406_09635).
  Guanosine <=> Guanine. Guanosine + Orthophosphate <=> Guanine + alpha-D-Ribose 1-phosphate (R02147, EC 2.4.2.1). Catalysed by purine-nucleoside phosphorylase: FY406_09650; purine-nucleoside phosphorylase: deoD.
  Adenine <=> AMP. AMP + Diphosphate <=> Adenine + 5-Phospho-alpha-D-ribose 1-diphosphate (R00190, EC 2.4.2.7). Catalysed by adenine phosphoribosyltransferase: FY406_10115.
  Hypoxanthine => IMP. IMP + Diphosphate <=> Hypoxanthine + 5-Phospho-alpha-D-ribose 1-diphosphate (R01132, EC 2.4.2.8). Catalysed by hypoxanthine phosphoribosyltransferase: hpt (FY406_02870).
  Deoxyguanosine <=> Guanine. Deoxyguanosine + Orthophosphate <=> Guanine + 2-Deoxy-D-ribose 1-phosphate (R01969, EC 2.4.2.1). Catalysed by purine-nucleoside phosphorylase: FY406_09650; purine-nucleoside phosphorylase: deoD.
  Guanine => GMP. GMP + Diphosphate <=> Guanine + 5-Phospho-alpha-D-ribose 1-diphosphate (R01229, EC 2.4.2.8). Catalysed by hypoxanthine phosphoribosyltransferase: hpt.
  dGMP <=> dGDP. ATP + dGMP <=> ADP + dGDP (R02090, EC 2.7.4.8). Catalysed by guanylate kinase: FY406_05630.
  Uracil => UMP. UMP + Diphosphate <=> Uracil + 5-Phospho-alpha-D-ribose 1-diphosphate (R00966, EC 2.4.2.9). Catalysed by uracil phosphoribosyltransferase: FY406_06150; pyrimidine operon attenuation protein / uracil phosphoribosyltransferase: pyrR (FY406_08065).
  Uridine => UMP. ATP + Uridine <=> ADP + UMP (R00964, EC 2.7.1.48). Catalysed by uridine kinase: FY406_00390.
  Uridine => UMP. GTP + Uridine <=> GDP + UMP (R00968, EC 2.7.1.48). Catalysed by uridine kinase: FY406_00390.
  Uridine <=> Uracil. Uridine + Orthophosphate <=> Uracil + alpha-D-Ribose 1-phosphate (R01876, EC 2.4.2.2). Catalysed by pyrimidine-nucleoside phosphorylase: FY406_09145.
  Cytidine => CMP. ATP + Cytidine <=> ADP + CMP (R00513, EC 2.7.1.48). Catalysed by uridine kinase: FY406_00390.
  CMP <=> CDP. ATP + CMP <=> ADP + CDP (R00512, EC 2.7.4.25). Catalysed by CMP/dCMP kinase: FY406_07475.
  Cytidine => CMP. GTP + Cytidine <=> GDP + CMP (R00517, EC 2.7.1.48). Catalysed by uridine kinase: FY406_00390.
  Cytidine => Uridine. Cytidine + H2O <=> Uridine + Ammonia (R01878, EC 3.5.4.5). Catalysed by cytidine deaminase: FY406_09135.
  Cytidine <=> Cytosine. Cytidine + Orthophosphate <=> Cytosine + alpha-D-Ribose 1-phosphate (R02296, EC 2.4.2.2). Catalysed by pyrimidine-nucleoside phosphorylase: FY406_09145.
  dCMP => dUMP. dCMP + H2O <=> dUMP + Ammonia (R01663, EC 3.5.4.12). Catalysed by dCMP deaminase: FY406_04655.
  dUMP => dUDP. ATP + dUMP <=> ADP + dUDP (R02098, EC 2.7.4.9). Catalysed by dTMP kinase: FY406_06205.
  Deoxyuridine => dUMP. ATP + Deoxyuridine <=> ADP + dUMP (R02099, EC 2.7.1.21). Catalysed by thymidine kinase: FY406_08970.
  dCMP <=> dCDP. ATP + dCMP <=> ADP + dCDP (R01665, EC 2.7.4.25). Catalysed by CMP/dCMP kinase: FY406_07475.
  Deoxycytidine => Deoxyuridine. Deoxycytidine + H2O <=> Deoxyuridine + Ammonia (R02485, EC 3.5.4.5). Catalysed by cytidine deaminase: FY406_09135.
  Thymidine => dTMP. ATP + Thymidine <=> ADP + dTMP (R01567, EC 2.7.1.21). Catalysed by thymidine kinase: FY406_08970.
  Thymidine <=> Thymine. Thymidine + Orthophosphate <=> Thymine + 2-Deoxy-D-ribose 1-phosphate (R01570, EC 2.4.2.2). Catalysed by pyrimidine-nucleoside phosphorylase: FY406_09145.
  Adenosine <=> Adenine. Adenosine + Orthophosphate <=> Adenine + alpha-D-Ribose 1-phosphate (R01561, EC 2.4.2.1). Catalysed by purine-nucleoside phosphorylase: FY406_09650; purine-nucleoside phosphorylase: deoD.
  Xanthine => Xanthosine 5'-phosphate. Xanthosine 5'-phosphate + Diphosphate <=> Xanthine + 5-Phospho-alpha-D-ribose 1-diphosphate (R02142, EC 2.4.2.8). Catalysed by hypoxanthine phosphoribosyltransferase: hpt.
  Xanthosine <=> Xanthine. Xanthosine + Orthophosphate <=> Xanthine + alpha-D-Ribose 1-phosphate (R02297, EC 2.4.2.1). Catalysed by purine-nucleoside phosphorylase: FY406_09650; purine-nucleoside phosphorylase: deoD.
  ATP => dATP. ATP + Formate <=> dATP + CO2 + H2O (R11634, EC 1.1.98.6). Catalysed by ribonucleoside-triphosphate reductase (formate): nrdD (FY406_02275).
  GTP => dGTP. GTP + Formate <=> dGTP + CO2 + H2O (R11633, EC 1.1.98.6). Catalysed by ribonucleoside-triphosphate reductase (formate): nrdD.
  UTP => dUTP. UTP + Formate <=> dUTP + CO2 + H2O (R11635, EC 1.1.98.6). Catalysed by ribonucleoside-triphosphate reductase (formate): nrdD.
  CTP => dCTP. CTP + Formate <=> dCTP + CO2 + H2O (R11636, EC 1.1.98.6). Catalysed by ribonucleoside-triphosphate reductase (formate): nrdD.
  XTP => Xanthosine 5'-phosphate. XTP + H2O <=> Xanthosine 5'-phosphate + Diphosphate (R02720, EC 3.6.1.66). Catalysed by XTP/dITP diphosphohydrolase: FY406_05940.
  dITP => 2'-Deoxyinosine 5'-phosphate. dITP + H2O <=> 2'-Deoxyinosine 5'-phosphate + Diphosphate (R03531, EC 3.6.1.66). Catalysed by XTP/dITP diphosphohydrolase: FY406_05940.
  Deoxyinosine <=> Hypoxanthine. Deoxyinosine + Orthophosphate <=> Hypoxanthine + 2-Deoxy-D-ribose 1-phosphate (R02748, EC 2.4.2.1). Catalysed by purine-nucleoside phosphorylase: FY406_09650; purine-nucleoside phosphorylase: deoD.
  dAMP <=> dADP. ATP + dAMP <=> ADP + dADP (R01547, EC 2.7.4.3). Catalysed by adenylate kinase: FY406_03335.
  Deoxyadenosine => Deoxyinosine. Deoxyadenosine + H2O <=> Deoxyinosine + Ammonia (R02556, EC 3.5.4.4). Catalysed by adenosine deaminase: FY406_07230.
  Deoxyadenosine <=> Adenine. Deoxyadenosine + Orthophosphate <=> Adenine + 2-Deoxy-D-ribose 1-phosphate (R02557, EC 2.4.2.1). Catalysed by purine-nucleoside phosphorylase: FY406_09650; purine-nucleoside phosphorylase: deoD.
